One subsystem of modelKMX_BGL (edkerk/pcSecYeastSpecies), a genome-scale metabolic model of an organism or community that the file does not name: 21465 reactions and 269 genes (part 23 of 97).
The model file names no subsystems; reactions are grouped by the subsystem or pathway that their identifiers have in BiGG, VMH, KEGG or MetaCyc, so a group may be only a fragment of its pathway.

3527. KLMA_50049_COPII_common_ERGLA_Sec12p_Sar1p_Sec23p_Sec24p_Erv29p COPII formation
   KLMA_50049_COP_coated [endoplasmic reticulum] => KLMA 50049 COP coated [cytoplasm]

3528. KLMA_50049_COPII_common_ERGLA_Ypt1p_Uso1p_bug1p_Bet3p_Bet5p_Trs20p_Trs23p_Trs31p_Trs33p COPII fusion
   H2O [cytoplasm] + GTP [cytoplasm] + KLMA 50049 COP coated [cytoplasm] => H+ [cytoplasm] + phosphate [cytoplasm] + GDP [cytoplasm] + KLMA_50049[Golgi] [Golgi]

3529. KLMA 50065 ERAD misfold sec Kar2p complex
   10 H2O[endoplasmic reticulum] + 10 ATP [endoplasmic reticulum] + KLMA_50065 [endoplasmic reticulum] => 10 H+[endoplasmic reticulum] + 10 phosphate [endoplasmic reticulum] + 10 ADP [endoplasmic reticulum] + KLMA_50065_misf [endoplasmic reticulum]

3530. KLMA 50065 cycle accumulation sec acc kar2p complex
   100 H2O[endoplasmic reticulum] + 100 ATP [endoplasmic reticulum] + KLMA_50065_misf2 [endoplasmic reticulum] => 100 H+[endoplasmic reticulum] + 100 phosphate [endoplasmic reticulum] + 100 ADP [endoplasmic reticulum] + KLMA_50065_misfolding_acc [endoplasmic reticulum]

3531. KLMA_50065_COPII_TransM_ERGL1B_sec_Sec12p_Sar1p_Sec23p_Sec24p_Bet1p_Bos1p_complex Pre budding complex forming for soluble proteins
   H2O[endoplasmic reticulum] + GTP [endoplasmic reticulum] + KLMA_50065 [endoplasmic reticulum] => H+[endoplasmic reticulum] + GDP [endoplasmic reticulum] + phosphate [endoplasmic reticulum] + KLMA_50065_COP_coated [endoplasmic reticulum]

3532. KLMA_50065_COPII_common_ERGLA_Sec12p_Sar1p_Sec23p_Sec24p_Erv29p COPII formation
   KLMA_50065_COP_coated [endoplasmic reticulum] => KLMA 50065 COP coated [cytoplasm]

3533. KLMA_50065_COPII_common_ERGLA_Ypt1p_Uso1p_bug1p_Bet3p_Bet5p_Trs20p_Trs23p_Trs31p_Trs33p COPII fusion
   H2O [cytoplasm] + GTP [cytoplasm] + KLMA 50065 COP coated [cytoplasm] => H+ [cytoplasm] + phosphate [cytoplasm] + GDP [cytoplasm] + KLMA_50065[Golgi] [Golgi]

3534. KLMA_50071_ERNG_FLI_NG_Cwh41p_complex ER Glycan trimming I
   3 H2O[endoplasmic reticulum] + KLMA_50071_G3M9 [endoplasmic reticulum] => 3 D-glucose[endoplasmic reticulum] + KLMA_50071_G2M9 [endoplasmic reticulum]

3535. KLMA_50071_ERNG_FLII_NG_Rot2p_complex ER Glycan trimming II
   3 H2O[endoplasmic reticulum] + KLMA_50071_G2M9 [endoplasmic reticulum] => 3 D-glucose[endoplasmic reticulum] + KLMA_50071_G1M9 [endoplasmic reticulum]

3536. KLMA_50071_ERNG_FLIII_NG_Rot2p_complex ER Glycan trimming III
   3 H2O[endoplasmic reticulum] + KLMA_50071_G1M9 [endoplasmic reticulum] => 3 D-glucose[endoplasmic reticulum] + KLMA_50071_M9 [endoplasmic reticulum]

3537. KLMA_50071_ERNG_FLIV_NG_Mns1p_complex ER demanosylation I
   3 H2O[endoplasmic reticulum] + KLMA_50071_M9 [endoplasmic reticulum] => 3 D-mannose [endoplasmic reticulum] + KLMA_50071_M8 [endoplasmic reticulum]

3538. KLMA_50071_M8_COPII_TransM_ERGL1B_sec_Sec12p_Sar1p_Sec23p_Sec24p_Bet1p_Bos1p_complex Pre budding complex forming for soluble proteins
   H2O[endoplasmic reticulum] + GTP [endoplasmic reticulum] + KLMA_50071_M8 [endoplasmic reticulum] => H+[endoplasmic reticulum] + GDP [endoplasmic reticulum] + phosphate [endoplasmic reticulum] + KLMA_50071_M8_COP_coated [endoplasmic reticulum]

3539. KLMA_50071_M8_COPII_common_ERGLA_Sec12p_Sar1p_Sec23p_Sec24p_Erv29p COPII formation
   KLMA_50071_M8_COP_coated [endoplasmic reticulum] => KLMA 50071 M8 COP coated [cytoplasm]

3540. KLMA_50071_M8_COPII_common_ERGLA_Ypt1p_Uso1p_bug1p_Bet3p_Bet5p_Trs20p_Trs23p_Trs31p_Trs33p COPII fusion
   H2O [cytoplasm] + GTP [cytoplasm] + KLMA 50071 M8 COP coated [cytoplasm] => H+ [cytoplasm] + phosphate [cytoplasm] + GDP [cytoplasm] + KLMA 50071 M8[Golgi] [Golgi]

3541. KLMA 50071 M9 ERAD misfold sec Kar2p complex
   20 H2O[endoplasmic reticulum] + 20 ATP [endoplasmic reticulum] + KLMA_50071_M9 [endoplasmic reticulum] => 20 H+[endoplasmic reticulum] + 20 phosphate [endoplasmic reticulum] + 20 ADP [endoplasmic reticulum] + KLMA_50071_M9_misf [endoplasmic reticulum]

3542. KLMA_50071_M9_ER demanosylation_s_ERAD3A_sec_Mns1p_complex
   3 H2O[endoplasmic reticulum] + KLMA_50071_M9_misf_G1 [endoplasmic reticulum] => 3 D-mannose [endoplasmic reticulum] + KLMA_50071_M9_misf_G2 [endoplasmic reticulum]

3543. KLMA_50071_M9_ERNG_FL_NG_Htm1p_Pdi1P complex ER demanosylation
   3 H2O[endoplasmic reticulum] + KLMA_50071_M9_misf_G2 [endoplasmic reticulum] => 3 D-mannose [endoplasmic reticulum] + KLMA_50071_M9_misf_G3 [endoplasmic reticulum]

3544. KLMA 50071 M9 cycle accumulation sec acc kar2p complex
   200 H2O[endoplasmic reticulum] + 200 ATP [endoplasmic reticulum] + KLMA_50071_M9_misf2 [endoplasmic reticulum] => 200 H+[endoplasmic reticulum] + 200 phosphate [endoplasmic reticulum] + 200 ADP [endoplasmic reticulum] + KLMA_50071_M9_misfolding_acc [endoplasmic reticulum]

3545. KLMA 50073 ERAD misfold sec Kar2p complex
   8 H2O[endoplasmic reticulum] + 8 ATP [endoplasmic reticulum] + KLMA_50073 [endoplasmic reticulum] => 8 H+[endoplasmic reticulum] + 8 phosphate [endoplasmic reticulum] + 8 ADP [endoplasmic reticulum] + KLMA_50073_misf [endoplasmic reticulum]

3546. KLMA 50073 cycle accumulation sec acc kar2p complex
   80 H2O[endoplasmic reticulum] + 80 ATP [endoplasmic reticulum] + KLMA_50073_misf2 [endoplasmic reticulum] => 80 H+[endoplasmic reticulum] + 80 phosphate [endoplasmic reticulum] + 80 ADP [endoplasmic reticulum] + KLMA_50073_misfolding_acc [endoplasmic reticulum]

3547. KLMA_50073_COPII_TransM_ERGL1B_sec_Sec12p_Sar1p_Sec23p_Sec24p_Bet1p_Bos1p_complex Pre budding complex forming for soluble proteins
   H2O[endoplasmic reticulum] + GTP [endoplasmic reticulum] + KLMA_50073 [endoplasmic reticulum] => H+[endoplasmic reticulum] + GDP [endoplasmic reticulum] + phosphate [endoplasmic reticulum] + KLMA_50073_COP_coated [endoplasmic reticulum]

3548. KLMA_50073_COPII_common_ERGLA_Sec12p_Sar1p_Sec23p_Sec24p_Erv29p COPII formation
   KLMA_50073_COP_coated [endoplasmic reticulum] => KLMA 50073 COP coated [cytoplasm]

3549. KLMA_50073_COPII_common_ERGLA_Ypt1p_Uso1p_bug1p_Bet3p_Bet5p_Trs20p_Trs23p_Trs31p_Trs33p COPII fusion
   H2O [cytoplasm] + GTP [cytoplasm] + KLMA 50073 COP coated [cytoplasm] => H+ [cytoplasm] + phosphate [cytoplasm] + GDP [cytoplasm] + KLMA_50073[Golgi] [Golgi]

3550. KLMA 50087 ERAD misfold sec Kar2p complex
   12 H2O[endoplasmic reticulum] + 12 ATP [endoplasmic reticulum] + KLMA_50087 [endoplasmic reticulum] => 12 H+[endoplasmic reticulum] + 12 phosphate [endoplasmic reticulum] + 12 ADP [endoplasmic reticulum] + KLMA_50087_misf [endoplasmic reticulum]

3551. KLMA 50087 cycle accumulation sec acc kar2p complex
   120 H2O[endoplasmic reticulum] + 120 ATP [endoplasmic reticulum] + KLMA_50087_misf2 [endoplasmic reticulum] => 120 H+[endoplasmic reticulum] + 120 phosphate [endoplasmic reticulum] + 120 ADP [endoplasmic reticulum] + KLMA_50087_misfolding_acc [endoplasmic reticulum]

3552. KLMA_50087_COPII_TransM_ERGL1B_sec_Sec12p_Sar1p_Sec23p_Sec24p_Bet1p_Bos1p_complex Pre budding complex forming for soluble proteins
   H2O[endoplasmic reticulum] + GTP [endoplasmic reticulum] + KLMA_50087 [endoplasmic reticulum] => H+[endoplasmic reticulum] + GDP [endoplasmic reticulum] + phosphate [endoplasmic reticulum] + KLMA_50087_COP_coated [endoplasmic reticulum]

3553. KLMA_50087_COPII_common_ERGLA_Sec12p_Sar1p_Sec23p_Sec24p_Erv29p COPII formation
   KLMA_50087_COP_coated [endoplasmic reticulum] => KLMA 50087 COP coated [cytoplasm]

3554. KLMA_50087_COPII_common_ERGLA_Ypt1p_Uso1p_bug1p_Bet3p_Bet5p_Trs20p_Trs23p_Trs31p_Trs33p COPII fusion
   H2O [cytoplasm] + GTP [cytoplasm] + KLMA 50087 COP coated [cytoplasm] => H+ [cytoplasm] + phosphate [cytoplasm] + GDP [cytoplasm] + KLMA_50087[Golgi] [Golgi]

3555. KLMA 50112 ERAD misfold sec Kar2p complex
   3 H2O[endoplasmic reticulum] + 3 ATP [endoplasmic reticulum] + KLMA_50112 [endoplasmic reticulum] => 3 H+[endoplasmic reticulum] + 3 phosphate [endoplasmic reticulum] + 3 ADP [endoplasmic reticulum] + KLMA_50112_misf [endoplasmic reticulum]

3556. KLMA 50112 cycle accumulation sec acc kar2p complex
   30 H2O[endoplasmic reticulum] + 30 ATP [endoplasmic reticulum] + KLMA_50112_misf2 [endoplasmic reticulum] => 30 H+[endoplasmic reticulum] + 30 phosphate [endoplasmic reticulum] + 30 ADP [endoplasmic reticulum] + KLMA_50112_misfolding_acc [endoplasmic reticulum]

3557. KLMA_50112_COPII_TransM_ERGL1B_sec_Sec12p_Sar1p_Sec23p_Sec24p_Bet1p_Bos1p_complex Pre budding complex forming for soluble proteins
   H2O[endoplasmic reticulum] + GTP [endoplasmic reticulum] + KLMA_50112 [endoplasmic reticulum] => H+[endoplasmic reticulum] + GDP [endoplasmic reticulum] + phosphate [endoplasmic reticulum] + KLMA_50112_COP_coated [endoplasmic reticulum]

3558. KLMA_50112_COPII_common_ERGLA_Sec12p_Sar1p_Sec23p_Sec24p_Erv29p COPII formation
   KLMA_50112_COP_coated [endoplasmic reticulum] => KLMA 50112 COP coated [cytoplasm]

3559. KLMA_50112_COPII_common_ERGLA_Ypt1p_Uso1p_bug1p_Bet3p_Bet5p_Trs20p_Trs23p_Trs31p_Trs33p COPII fusion
   H2O [cytoplasm] + GTP [cytoplasm] + KLMA 50112 COP coated [cytoplasm] => H+ [cytoplasm] + phosphate [cytoplasm] + GDP [cytoplasm] + KLMA_50112[Golgi] [Golgi]

3560. KLMA 50118 ERAD misfold sec Kar2p complex
   33 H2O[endoplasmic reticulum] + 33 ATP [endoplasmic reticulum] + KLMA_50118 [endoplasmic reticulum] => 33 H+[endoplasmic reticulum] + 33 phosphate [endoplasmic reticulum] + 33 ADP [endoplasmic reticulum] + KLMA_50118_misf [endoplasmic reticulum]

3561. KLMA 50118 cycle accumulation sec acc kar2p complex
   330 H2O[endoplasmic reticulum] + 330 ATP [endoplasmic reticulum] + KLMA_50118_misf2 [endoplasmic reticulum] => 330 H+[endoplasmic reticulum] + 330 phosphate [endoplasmic reticulum] + 330 ADP [endoplasmic reticulum] + KLMA_50118_misfolding_acc [endoplasmic reticulum]

3562. KLMA_50118_COPII_TransM_ERGL1B_sec_Sec12p_Sar1p_Sec23p_Sec24p_Bet1p_Bos1p_complex Pre budding complex forming for soluble proteins
   H2O[endoplasmic reticulum] + GTP [endoplasmic reticulum] + KLMA_50118 [endoplasmic reticulum] => H+[endoplasmic reticulum] + GDP [endoplasmic reticulum] + phosphate [endoplasmic reticulum] + KLMA_50118_COP_coated [endoplasmic reticulum]

3563. KLMA_50118_COPII_common_ERGLA_Sec12p_Sar1p_Sec23p_Sec24p_Erv29p COPII formation
   KLMA_50118_COP_coated [endoplasmic reticulum] => KLMA 50118 COP coated [cytoplasm]

3564. KLMA_50118_COPII_common_ERGLA_Ypt1p_Uso1p_bug1p_Bet3p_Bet5p_Trs20p_Trs23p_Trs31p_Trs33p COPII fusion
   H2O [cytoplasm] + GTP [cytoplasm] + KLMA 50118 COP coated [cytoplasm] => H+ [cytoplasm] + phosphate [cytoplasm] + GDP [cytoplasm] + KLMA_50118[Golgi] [Golgi]

3565. KLMA_50121_OG_M1_ERNG_FLI_NG_Cwh41p_complex ER Glycan trimming I
   2 H2O[endoplasmic reticulum] + KLMA_50121_OG_M1_G3M9 [endoplasmic reticulum] => 2 D-glucose[endoplasmic reticulum] + KLMA_50121_OG_M1_G2M9 [endoplasmic reticulum]

3566. KLMA_50121_OG_M1_ERNG_FLII_NG_Rot2p_complex ER Glycan trimming II
   2 H2O[endoplasmic reticulum] + KLMA_50121_OG_M1_G2M9 [endoplasmic reticulum] => 2 D-glucose[endoplasmic reticulum] + KLMA_50121_OG_M1_G1M9 [endoplasmic reticulum]

3567. KLMA_50121_OG_M1_ERNG_FLIII_NG_Rot2p_complex ER Glycan trimming III
   2 H2O[endoplasmic reticulum] + KLMA_50121_OG_M1_G1M9 [endoplasmic reticulum] => 2 D-glucose[endoplasmic reticulum] + KLMA_50121_OG_M1_M9 [endoplasmic reticulum]

3568. KLMA_50121_OG_M1_ERNG_FLIV_NG_Mns1p_complex ER demanosylation I
   2 H2O[endoplasmic reticulum] + KLMA_50121_OG_M1_M9 [endoplasmic reticulum] => 2 D-mannose [endoplasmic reticulum] + KLMA_50121_OG_M1_M8 [endoplasmic reticulum]

3569. KLMA_50121_OG_M1_M8_COPII_TransM_ERGL1B_sec_Sec12p_Sar1p_Sec23p_Sec24p_Bet1p_Bos1p_complex Pre budding complex forming for soluble proteins
   H2O[endoplasmic reticulum] + GTP [endoplasmic reticulum] + KLMA_50121_OG_M1_M8 [endoplasmic reticulum] => H+[endoplasmic reticulum] + GDP [endoplasmic reticulum] + phosphate [endoplasmic reticulum] + KLMA_50121_OG_M1_M8_COP_coated [endoplasmic reticulum]

3570. KLMA_50121_OG_M1_M8_COPII_common_ERGLA_Sec12p_Sar1p_Sec23p_Sec24p_Erv29p COPII formation
   KLMA_50121_OG_M1_M8_COP_coated [endoplasmic reticulum] => KLMA 50121 OG M1 M8 COP coated [cytoplasm]

3571. KLMA_50121_OG_M1_M8_COPII_common_ERGLA_Ypt1p_Uso1p_bug1p_Bet3p_Bet5p_Trs20p_Trs23p_Trs31p_Trs33p COPII fusion
   H2O [cytoplasm] + GTP [cytoplasm] + KLMA 50121 OG M1 M8 COP coated [cytoplasm] => H+ [cytoplasm] + phosphate [cytoplasm] + GDP [cytoplasm] + KLMA 50121 OG M1 M8[Golgi] [Golgi]

3572. KLMA 50121 OG M1 M9 ERAD misfold sec Kar2p complex
   13 H2O[endoplasmic reticulum] + 13 ATP [endoplasmic reticulum] + KLMA_50121_OG_M1_M9 [endoplasmic reticulum] => 13 H+[endoplasmic reticulum] + 13 phosphate [endoplasmic reticulum] + 13 ADP [endoplasmic reticulum] + KLMA_50121_OG_M1_M9_misf [endoplasmic reticulum]

3573. KLMA_50121_OG_M1_M9_ER demanosylation_s_ERAD3A_sec_Mns1p_complex
   2 H2O[endoplasmic reticulum] + KLMA_50121_OG_M1_M9_misf_G1 [endoplasmic reticulum] => 2 D-mannose [endoplasmic reticulum] + KLMA_50121_OG_M1_M9_misf_G2 [endoplasmic reticulum]

3574. KLMA_50121_OG_M1_M9_ERNG_FL_NG_Htm1p_Pdi1P complex ER demanosylation
   2 H2O[endoplasmic reticulum] + KLMA_50121_OG_M1_M9_misf_G2 [endoplasmic reticulum] => 2 D-mannose [endoplasmic reticulum] + KLMA_50121_OG_M1_M9_misf_G3 [endoplasmic reticulum]

3575. KLMA 50121 OG M1 M9 cycle accumulation sec acc kar2p complex
   130 H2O[endoplasmic reticulum] + 130 ATP [endoplasmic reticulum] + KLMA_50121_OG_M1_M9_misf2 [endoplasmic reticulum] => 130 H+[endoplasmic reticulum] + 130 phosphate [endoplasmic reticulum] + 130 ADP [endoplasmic reticulum] + KLMA_50121_OG_M1_M9_misfolding_acc [endoplasmic reticulum]

3576. KLMA 50139 ERAD misfold sec Kar2p complex
   15 H2O[endoplasmic reticulum] + 15 ATP [endoplasmic reticulum] + KLMA_50139 [endoplasmic reticulum] => 15 H+[endoplasmic reticulum] + 15 phosphate [endoplasmic reticulum] + 15 ADP [endoplasmic reticulum] + KLMA_50139_misf [endoplasmic reticulum]

3577. KLMA 50139 cycle accumulation sec acc kar2p complex
   150 H2O[endoplasmic reticulum] + 150 ATP [endoplasmic reticulum] + KLMA_50139_misf2 [endoplasmic reticulum] => 150 H+[endoplasmic reticulum] + 150 phosphate [endoplasmic reticulum] + 150 ADP [endoplasmic reticulum] + KLMA_50139_misfolding_acc [endoplasmic reticulum]

3578. KLMA_50139_COPII_TransM_ERGL1B_sec_Sec12p_Sar1p_Sec23p_Sec24p_Bet1p_Bos1p_complex Pre budding complex forming for soluble proteins
   H2O[endoplasmic reticulum] + GTP [endoplasmic reticulum] + KLMA_50139 [endoplasmic reticulum] => H+[endoplasmic reticulum] + GDP [endoplasmic reticulum] + phosphate [endoplasmic reticulum] + KLMA_50139_COP_coated [endoplasmic reticulum]

3579. KLMA_50139_COPII_common_ERGLA_Sec12p_Sar1p_Sec23p_Sec24p_Erv29p COPII formation
   KLMA_50139_COP_coated [endoplasmic reticulum] => KLMA 50139 COP coated [cytoplasm]

3580. KLMA_50139_COPII_common_ERGLA_Ypt1p_Uso1p_bug1p_Bet3p_Bet5p_Trs20p_Trs23p_Trs31p_Trs33p COPII fusion
   H2O [cytoplasm] + GTP [cytoplasm] + KLMA 50139 COP coated [cytoplasm] => H+ [cytoplasm] + phosphate [cytoplasm] + GDP [cytoplasm] + KLMA_50139[Golgi] [Golgi]

3581. KLMA 50144 ERAD misfold sec Kar2p complex
   6 H2O[endoplasmic reticulum] + 6 ATP [endoplasmic reticulum] + KLMA_50144 [endoplasmic reticulum] => 6 H+[endoplasmic reticulum] + 6 phosphate [endoplasmic reticulum] + 6 ADP [endoplasmic reticulum] + KLMA_50144_misf [endoplasmic reticulum]

3582. KLMA 50144 cycle accumulation sec acc kar2p complex
   60 H2O[endoplasmic reticulum] + 60 ATP [endoplasmic reticulum] + KLMA_50144_misf2 [endoplasmic reticulum] => 60 H+[endoplasmic reticulum] + 60 phosphate [endoplasmic reticulum] + 60 ADP [endoplasmic reticulum] + KLMA_50144_misfolding_acc [endoplasmic reticulum]

3583. KLMA_50144_s_COPII_normal_ERGL1A_sec_Sec12p_Sar1p_Sec23p_Sec24p_Erv29p_Bet1p_Bos1p_complex Pre budding complex forming for soluble proteins
   H2O[endoplasmic reticulum] + GTP [endoplasmic reticulum] + KLMA_50144 [endoplasmic reticulum] => H+[endoplasmic reticulum] + GDP [endoplasmic reticulum] + phosphate [endoplasmic reticulum] + KLMA_50144_COP_coated [endoplasmic reticulum]

3584. KLMA_50144_COPII_common_ERGLA_Sec12p_Sar1p_Sec23p_Sec24p_Erv29p COPII formation
   KLMA_50144_COP_coated [endoplasmic reticulum] => KLMA 50144 COP coated [cytoplasm]

3585. KLMA_50144_COPII_common_ERGLA_Ypt1p_Uso1p_bug1p_Bet3p_Bet5p_Trs20p_Trs23p_Trs31p_Trs33p COPII fusion
   H2O [cytoplasm] + GTP [cytoplasm] + KLMA 50144 COP coated [cytoplasm] => H+ [cytoplasm] + phosphate [cytoplasm] + GDP [cytoplasm] + KLMA_50144[Golgi] [Golgi]

3586. KLMA_50177_ERNG_FLI_NG_Cwh41p_complex ER Glycan trimming I
   14 H2O[endoplasmic reticulum] + KLMA_50177_G3M9 [endoplasmic reticulum] => 14 D-glucose[endoplasmic reticulum] + KLMA_50177_G2M9 [endoplasmic reticulum]

3587. KLMA_50177_ERNG_FLII_NG_Rot2p_complex ER Glycan trimming II
   14 H2O[endoplasmic reticulum] + KLMA_50177_G2M9 [endoplasmic reticulum] => 14 D-glucose[endoplasmic reticulum] + KLMA_50177_G1M9 [endoplasmic reticulum]

3588. KLMA_50177_ERNG_FLIII_NG_Rot2p_complex ER Glycan trimming III
   14 H2O[endoplasmic reticulum] + KLMA_50177_G1M9 [endoplasmic reticulum] => 14 D-glucose[endoplasmic reticulum] + KLMA_50177_M9 [endoplasmic reticulum]

3589. KLMA_50177_ERNG_FLIV_NG_Mns1p_complex ER demanosylation I
   14 H2O[endoplasmic reticulum] + KLMA_50177_M9 [endoplasmic reticulum] => 14 D-mannose [endoplasmic reticulum] + KLMA_50177_M8 [endoplasmic reticulum]

3590. KLMA_50177_M8_COPII_TransM_ERGL1B_sec_Sec12p_Sar1p_Sec23p_Sec24p_Bet1p_Bos1p_complex Pre budding complex forming for soluble proteins
   H2O[endoplasmic reticulum] + GTP [endoplasmic reticulum] + KLMA_50177_M8 [endoplasmic reticulum] => H+[endoplasmic reticulum] + GDP [endoplasmic reticulum] + phosphate [endoplasmic reticulum] + KLMA_50177_M8_COP_coated [endoplasmic reticulum]

3591. KLMA_50177_M8_COPII_common_ERGLA_Sec12p_Sar1p_Sec23p_Sec24p_Erv29p COPII formation
   KLMA_50177_M8_COP_coated [endoplasmic reticulum] => KLMA 50177 M8 COP coated [cytoplasm]

3592. KLMA_50177_M8_COPII_common_ERGLA_Ypt1p_Uso1p_bug1p_Bet3p_Bet5p_Trs20p_Trs23p_Trs31p_Trs33p COPII fusion
   H2O [cytoplasm] + GTP [cytoplasm] + KLMA 50177 M8 COP coated [cytoplasm] => H+ [cytoplasm] + phosphate [cytoplasm] + GDP [cytoplasm] + KLMA 50177 M8[Golgi] [Golgi]

3593. KLMA 50177 M9 ERAD misfold sec Kar2p complex
   37 H2O[endoplasmic reticulum] + 37 ATP [endoplasmic reticulum] + KLMA_50177_M9 [endoplasmic reticulum] => 37 H+[endoplasmic reticulum] + 37 phosphate [endoplasmic reticulum] + 37 ADP [endoplasmic reticulum] + KLMA_50177_M9_misf [endoplasmic reticulum]

3594. KLMA_50177_M9_ER demanosylation_s_ERAD3A_sec_Mns1p_complex
   14 H2O[endoplasmic reticulum] + KLMA_50177_M9_misf_G1 [endoplasmic reticulum] => 14 D-mannose [endoplasmic reticulum] + KLMA_50177_M9_misf_G2 [endoplasmic reticulum]

3595. KLMA_50177_M9_ERNG_FL_NG_Htm1p_Pdi1P complex ER demanosylation
   14 H2O[endoplasmic reticulum] + KLMA_50177_M9_misf_G2 [endoplasmic reticulum] => 14 D-mannose [endoplasmic reticulum] + KLMA_50177_M9_misf_G3 [endoplasmic reticulum]

3596. KLMA_20085_GPI_the luminal part of the protein is attached to a GPI anchor via a phosphoethanolaminethe luminal part of the protein is attached to a GPI anchor via a phosphoethanolamine_GPIR_complex
   6-O-2-O-((2-aminoethyl)phosphoryl)-alpha-D-mannosyl-(1-2)-{alpha-D-mannosyl-2-O-((2-aminoethyl)phosphoryl)-(1-2)-alpha-D-mannosyl-(1-6)-2-O-((2-aminoethyl)phosphoryl)-alpha-D-mannosyl-(1-4)-alpha-D-glucosaminyl}-O-acyl-1-phosphatidyl-1D-myo-inositol [endoplasmic reticulum] + KLMA_20085 [endoplasmic reticulum] => H2O[endoplasmic reticulum] + KLMA_20085_GPI_G1 [endoplasmic reticulum]

3597. KLMA_20085_GPI_removes the acyl chain from the inositol_Bst1p
   KLMA_20085_GPI_G1 [endoplasmic reticulum] => palmitate [endoplasmic reticulum membrane] + KLMA_20085_GPI_G2 [endoplasmic reticulum]

3598. KLMA 50177 M9 cycle accumulation sec acc kar2p complex
   370 H2O[endoplasmic reticulum] + 370 ATP [endoplasmic reticulum] + KLMA_50177_M9_misf2 [endoplasmic reticulum] => 370 H+[endoplasmic reticulum] + 370 phosphate [endoplasmic reticulum] + 370 ADP [endoplasmic reticulum] + KLMA_50177_M9_misfolding_acc [endoplasmic reticulum]

3599. KLMA 50192 ERAD misfold sec Kar2p complex
   6 H2O[endoplasmic reticulum] + 6 ATP [endoplasmic reticulum] + KLMA_50192 [endoplasmic reticulum] => 6 H+[endoplasmic reticulum] + 6 phosphate [endoplasmic reticulum] + 6 ADP [endoplasmic reticulum] + KLMA_50192_misf [endoplasmic reticulum]

3600. KLMA 50192 cycle accumulation sec acc kar2p complex
   60 H2O[endoplasmic reticulum] + 60 ATP [endoplasmic reticulum] + KLMA_50192_misf2 [endoplasmic reticulum] => 60 H+[endoplasmic reticulum] + 60 phosphate [endoplasmic reticulum] + 60 ADP [endoplasmic reticulum] + KLMA_50192_misfolding_acc [endoplasmic reticulum]

3601. KLMA_50192_COPII_TransM_ERGL1B_sec_Sec12p_Sar1p_Sec23p_Sec24p_Bet1p_Bos1p_complex Pre budding complex forming for soluble proteins
   H2O[endoplasmic reticulum] + GTP [endoplasmic reticulum] + KLMA_50192 [endoplasmic reticulum] => H+[endoplasmic reticulum] + GDP [endoplasmic reticulum] + phosphate [endoplasmic reticulum] + KLMA_50192_COP_coated [endoplasmic reticulum]

3602. KLMA_50192_COPII_common_ERGLA_Sec12p_Sar1p_Sec23p_Sec24p_Erv29p COPII formation
   KLMA_50192_COP_coated [endoplasmic reticulum] => KLMA 50192 COP coated [cytoplasm]

3603. KLMA_50192_COPII_common_ERGLA_Ypt1p_Uso1p_bug1p_Bet3p_Bet5p_Trs20p_Trs23p_Trs31p_Trs33p COPII fusion
   H2O [cytoplasm] + GTP [cytoplasm] + KLMA 50192 COP coated [cytoplasm] => H+ [cytoplasm] + phosphate [cytoplasm] + GDP [cytoplasm] + KLMA_50192[Golgi] [Golgi]

3604. KLMA 50195 ERAD misfold sec Kar2p complex
   6 H2O[endoplasmic reticulum] + 6 ATP [endoplasmic reticulum] + KLMA_50195 [endoplasmic reticulum] => 6 H+[endoplasmic reticulum] + 6 phosphate [endoplasmic reticulum] + 6 ADP [endoplasmic reticulum] + KLMA_50195_misf [endoplasmic reticulum]

3605. KLMA 50195 cycle accumulation sec acc kar2p complex
   60 H2O[endoplasmic reticulum] + 60 ATP [endoplasmic reticulum] + KLMA_50195_misf2 [endoplasmic reticulum] => 60 H+[endoplasmic reticulum] + 60 phosphate [endoplasmic reticulum] + 60 ADP [endoplasmic reticulum] + KLMA_50195_misfolding_acc [endoplasmic reticulum]

3606. KLMA_50195_COPII_TransM_ERGL1B_sec_Sec12p_Sar1p_Sec23p_Sec24p_Bet1p_Bos1p_complex Pre budding complex forming for soluble proteins
   H2O[endoplasmic reticulum] + GTP [endoplasmic reticulum] + KLMA_50195 [endoplasmic reticulum] => H+[endoplasmic reticulum] + GDP [endoplasmic reticulum] + phosphate [endoplasmic reticulum] + KLMA_50195_COP_coated [endoplasmic reticulum]

3607. KLMA_50195_COPII_common_ERGLA_Sec12p_Sar1p_Sec23p_Sec24p_Erv29p COPII formation
   KLMA_50195_COP_coated [endoplasmic reticulum] => KLMA 50195 COP coated [cytoplasm]

3608. KLMA_50195_COPII_common_ERGLA_Ypt1p_Uso1p_bug1p_Bet3p_Bet5p_Trs20p_Trs23p_Trs31p_Trs33p COPII fusion
   H2O [cytoplasm] + GTP [cytoplasm] + KLMA 50195 COP coated [cytoplasm] => H+ [cytoplasm] + phosphate [cytoplasm] + GDP [cytoplasm] + KLMA_50195[Golgi] [Golgi]

3609. KLMA 50197 ERAD misfold sec Kar2p complex
   47 H2O[endoplasmic reticulum] + 47 ATP [endoplasmic reticulum] + KLMA_50197 [endoplasmic reticulum] => 47 H+[endoplasmic reticulum] + 47 phosphate [endoplasmic reticulum] + 47 ADP [endoplasmic reticulum] + KLMA_50197_misf [endoplasmic reticulum]

3610. KLMA 50197 cycle accumulation sec acc kar2p complex
   470 H2O[endoplasmic reticulum] + 470 ATP [endoplasmic reticulum] + KLMA_50197_misf2 [endoplasmic reticulum] => 470 H+[endoplasmic reticulum] + 470 phosphate [endoplasmic reticulum] + 470 ADP [endoplasmic reticulum] + KLMA_50197_misfolding_acc [endoplasmic reticulum]

3611. KLMA_50197_COPII_TransM_ERGL1B_sec_Sec12p_Sar1p_Sec23p_Sec24p_Bet1p_Bos1p_complex Pre budding complex forming for soluble proteins
   H2O[endoplasmic reticulum] + GTP [endoplasmic reticulum] + KLMA_50197 [endoplasmic reticulum] => H+[endoplasmic reticulum] + GDP [endoplasmic reticulum] + phosphate [endoplasmic reticulum] + KLMA_50197_COP_coated [endoplasmic reticulum]

3612. KLMA_50197_COPII_common_ERGLA_Sec12p_Sar1p_Sec23p_Sec24p_Erv29p COPII formation
   KLMA_50197_COP_coated [endoplasmic reticulum] => KLMA 50197 COP coated [cytoplasm]

3613. KLMA_50197_COPII_common_ERGLA_Ypt1p_Uso1p_bug1p_Bet3p_Bet5p_Trs20p_Trs23p_Trs31p_Trs33p COPII fusion
   H2O [cytoplasm] + GTP [cytoplasm] + KLMA 50197 COP coated [cytoplasm] => H+ [cytoplasm] + phosphate [cytoplasm] + GDP [cytoplasm] + KLMA_50197[Golgi] [Golgi]

3614. KLMA 50232 ERAD misfold sec Kar2p complex
   15 H2O[endoplasmic reticulum] + 15 ATP [endoplasmic reticulum] + KLMA_50232 [endoplasmic reticulum] => 15 H+[endoplasmic reticulum] + 15 phosphate [endoplasmic reticulum] + 15 ADP [endoplasmic reticulum] + KLMA_50232_misf [endoplasmic reticulum]

3615. KLMA 50232 cycle accumulation sec acc kar2p complex
   150 H2O[endoplasmic reticulum] + 150 ATP [endoplasmic reticulum] + KLMA_50232_misf2 [endoplasmic reticulum] => 150 H+[endoplasmic reticulum] + 150 phosphate [endoplasmic reticulum] + 150 ADP [endoplasmic reticulum] + KLMA_50232_misfolding_acc [endoplasmic reticulum]

3616. KLMA_50232_COPII_TransM_ERGL1B_sec_Sec12p_Sar1p_Sec23p_Sec24p_Bet1p_Bos1p_complex Pre budding complex forming for soluble proteins
   H2O[endoplasmic reticulum] + GTP [endoplasmic reticulum] + KLMA_50232 [endoplasmic reticulum] => H+[endoplasmic reticulum] + GDP [endoplasmic reticulum] + phosphate [endoplasmic reticulum] + KLMA_50232_COP_coated [endoplasmic reticulum]

3617. KLMA_50232_COPII_common_ERGLA_Sec12p_Sar1p_Sec23p_Sec24p_Erv29p COPII formation
   KLMA_50232_COP_coated [endoplasmic reticulum] => KLMA 50232 COP coated [cytoplasm]

3618. KLMA_50232_COPII_common_ERGLA_Ypt1p_Uso1p_bug1p_Bet3p_Bet5p_Trs20p_Trs23p_Trs31p_Trs33p COPII fusion
   H2O [cytoplasm] + GTP [cytoplasm] + KLMA 50232 COP coated [cytoplasm] => H+ [cytoplasm] + phosphate [cytoplasm] + GDP [cytoplasm] + KLMA_50232[Golgi] [Golgi]

3619. KLMA 50233 ERAD misfold sec Kar2p complex
   17 H2O[endoplasmic reticulum] + 17 ATP [endoplasmic reticulum] + KLMA_50233 [endoplasmic reticulum] => 17 H+[endoplasmic reticulum] + 17 phosphate [endoplasmic reticulum] + 17 ADP [endoplasmic reticulum] + KLMA_50233_misf [endoplasmic reticulum]

3620. KLMA 50233 cycle accumulation sec acc kar2p complex
   170 H2O[endoplasmic reticulum] + 170 ATP [endoplasmic reticulum] + KLMA_50233_misf2 [endoplasmic reticulum] => 170 H+[endoplasmic reticulum] + 170 phosphate [endoplasmic reticulum] + 170 ADP [endoplasmic reticulum] + KLMA_50233_misfolding_acc [endoplasmic reticulum]

3621. KLMA_50233_COPII_TransM_ERGL1B_sec_Sec12p_Sar1p_Sec23p_Sec24p_Bet1p_Bos1p_complex Pre budding complex forming for soluble proteins
   H2O[endoplasmic reticulum] + GTP [endoplasmic reticulum] + KLMA_50233 [endoplasmic reticulum] => H+[endoplasmic reticulum] + GDP [endoplasmic reticulum] + phosphate [endoplasmic reticulum] + KLMA_50233_COP_coated [endoplasmic reticulum]

3622. KLMA_50233_COPII_common_ERGLA_Sec12p_Sar1p_Sec23p_Sec24p_Erv29p COPII formation
   KLMA_50233_COP_coated [endoplasmic reticulum] => KLMA 50233 COP coated [cytoplasm]

3623. KLMA_50233_COPII_common_ERGLA_Ypt1p_Uso1p_bug1p_Bet3p_Bet5p_Trs20p_Trs23p_Trs31p_Trs33p COPII fusion
   H2O [cytoplasm] + GTP [cytoplasm] + KLMA 50233 COP coated [cytoplasm] => H+ [cytoplasm] + phosphate [cytoplasm] + GDP [cytoplasm] + KLMA_50233[Golgi] [Golgi]

3624. KLMA_50235_ERNG_FLI_NG_Cwh41p_complex ER Glycan trimming I
   4 H2O[endoplasmic reticulum] + KLMA_50235_G3M9 [endoplasmic reticulum] => 4 D-glucose[endoplasmic reticulum] + KLMA_50235_G2M9 [endoplasmic reticulum]

3625. KLMA_50235_ERNG_FLII_NG_Rot2p_complex ER Glycan trimming II
   4 H2O[endoplasmic reticulum] + KLMA_50235_G2M9 [endoplasmic reticulum] => 4 D-glucose[endoplasmic reticulum] + KLMA_50235_G1M9 [endoplasmic reticulum]

3626. KLMA_50235_ERNG_FLIII_NG_Rot2p_complex ER Glycan trimming III
   4 H2O[endoplasmic reticulum] + KLMA_50235_G1M9 [endoplasmic reticulum] => 4 D-glucose[endoplasmic reticulum] + KLMA_50235_M9 [endoplasmic reticulum]

3627. KLMA_50235_ERNG_FLIV_NG_Mns1p_complex ER demanosylation I
   4 H2O[endoplasmic reticulum] + KLMA_50235_M9 [endoplasmic reticulum] => 4 D-mannose [endoplasmic reticulum] + KLMA_50235_M8 [endoplasmic reticulum]

3628. KLMA_50235_M8_COPII_TransM_ERGL1B_sec_Sec12p_Sar1p_Sec23p_Sec24p_Bet1p_Bos1p_complex Pre budding complex forming for soluble proteins
   H2O[endoplasmic reticulum] + GTP [endoplasmic reticulum] + KLMA_50235_M8 [endoplasmic reticulum] => H+[endoplasmic reticulum] + GDP [endoplasmic reticulum] + phosphate [endoplasmic reticulum] + KLMA_50235_M8_COP_coated [endoplasmic reticulum]

3629. KLMA_50235_M8_COPII_common_ERGLA_Sec12p_Sar1p_Sec23p_Sec24p_Erv29p COPII formation
   KLMA_50235_M8_COP_coated [endoplasmic reticulum] => KLMA 50235 M8 COP coated [cytoplasm]

3630. KLMA_50235_M8_COPII_common_ERGLA_Ypt1p_Uso1p_bug1p_Bet3p_Bet5p_Trs20p_Trs23p_Trs31p_Trs33p COPII fusion
   H2O [cytoplasm] + GTP [cytoplasm] + KLMA 50235 M8 COP coated [cytoplasm] => H+ [cytoplasm] + phosphate [cytoplasm] + GDP [cytoplasm] + KLMA 50235 M8[Golgi] [Golgi]

3631. KLMA 50235 M9 ERAD misfold sec Kar2p complex
   17 H2O[endoplasmic reticulum] + 17 ATP [endoplasmic reticulum] + KLMA_50235_M9 [endoplasmic reticulum] => 17 H+[endoplasmic reticulum] + 17 phosphate [endoplasmic reticulum] + 17 ADP [endoplasmic reticulum] + KLMA_50235_M9_misf [endoplasmic reticulum]

3632. KLMA_50235_M9_ER demanosylation_s_ERAD3A_sec_Mns1p_complex
   4 H2O[endoplasmic reticulum] + KLMA_50235_M9_misf_G1 [endoplasmic reticulum] => 4 D-mannose [endoplasmic reticulum] + KLMA_50235_M9_misf_G2 [endoplasmic reticulum]

3633. KLMA_50235_M9_ERNG_FL_NG_Htm1p_Pdi1P complex ER demanosylation
   4 H2O[endoplasmic reticulum] + KLMA_50235_M9_misf_G2 [endoplasmic reticulum] => 4 D-mannose [endoplasmic reticulum] + KLMA_50235_M9_misf_G3 [endoplasmic reticulum]

3634. KLMA 50235 M9 cycle accumulation sec acc kar2p complex
   170 H2O[endoplasmic reticulum] + 170 ATP [endoplasmic reticulum] + KLMA_50235_M9_misf2 [endoplasmic reticulum] => 170 H+[endoplasmic reticulum] + 170 phosphate [endoplasmic reticulum] + 170 ADP [endoplasmic reticulum] + KLMA_50235_M9_misfolding_acc [endoplasmic reticulum]

3635. KLMA_50250_OG_M1_ERNG_FLI_NG_Cwh41p_complex ER Glycan trimming I
   6 H2O[endoplasmic reticulum] + KLMA_50250_OG_M1_G3M9 [endoplasmic reticulum] => 6 D-glucose[endoplasmic reticulum] + KLMA_50250_OG_M1_G2M9 [endoplasmic reticulum]

3636. KLMA_50250_OG_M1_ERNG_FLII_NG_Rot2p_complex ER Glycan trimming II
   6 H2O[endoplasmic reticulum] + KLMA_50250_OG_M1_G2M9 [endoplasmic reticulum] => 6 D-glucose[endoplasmic reticulum] + KLMA_50250_OG_M1_G1M9 [endoplasmic reticulum]

3637. KLMA_50250_OG_M1_ERNG_FLIII_NG_Rot2p_complex ER Glycan trimming III
   6 H2O[endoplasmic reticulum] + KLMA_50250_OG_M1_G1M9 [endoplasmic reticulum] => 6 D-glucose[endoplasmic reticulum] + KLMA_50250_OG_M1_M9 [endoplasmic reticulum]

3638. KLMA_50250_OG_M1_ERNG_FLIV_NG_Mns1p_complex ER demanosylation I
   6 H2O[endoplasmic reticulum] + KLMA_50250_OG_M1_M9 [endoplasmic reticulum] => 6 D-mannose [endoplasmic reticulum] + KLMA_50250_OG_M1_M8 [endoplasmic reticulum]

3639. KLMA_50250_OG_M1_M8_COPII_TransM_ERGL1B_sec_Sec12p_Sar1p_Sec23p_Sec24p_Bet1p_Bos1p_complex Pre budding complex forming for soluble proteins
   H2O[endoplasmic reticulum] + GTP [endoplasmic reticulum] + KLMA_50250_OG_M1_M8 [endoplasmic reticulum] => H+[endoplasmic reticulum] + GDP [endoplasmic reticulum] + phosphate [endoplasmic reticulum] + KLMA_50250_OG_M1_M8_COP_coated [endoplasmic reticulum]

3640. KLMA_50250_OG_M1_M8_COPII_common_ERGLA_Sec12p_Sar1p_Sec23p_Sec24p_Erv29p COPII formation
   KLMA_50250_OG_M1_M8_COP_coated [endoplasmic reticulum] => KLMA 50250 OG M1 M8 COP coated [cytoplasm]

3641. KLMA_50250_OG_M1_M8_COPII_common_ERGLA_Ypt1p_Uso1p_bug1p_Bet3p_Bet5p_Trs20p_Trs23p_Trs31p_Trs33p COPII fusion
   H2O [cytoplasm] + GTP [cytoplasm] + KLMA 50250 OG M1 M8 COP coated [cytoplasm] => H+ [cytoplasm] + phosphate [cytoplasm] + GDP [cytoplasm] + KLMA 50250 OG M1 M8[Golgi] [Golgi]

3642. KLMA 50250 OG M1 M9 ERAD misfold sec Kar2p complex
   23 H2O[endoplasmic reticulum] + 23 ATP [endoplasmic reticulum] + KLMA_50250_OG_M1_M9 [endoplasmic reticulum] => 23 H+[endoplasmic reticulum] + 23 phosphate [endoplasmic reticulum] + 23 ADP [endoplasmic reticulum] + KLMA_50250_OG_M1_M9_misf [endoplasmic reticulum]

3643. KLMA_50250_OG_M1_M9_ER demanosylation_s_ERAD3A_sec_Mns1p_complex
   6 H2O[endoplasmic reticulum] + KLMA_50250_OG_M1_M9_misf_G1 [endoplasmic reticulum] => 6 D-mannose [endoplasmic reticulum] + KLMA_50250_OG_M1_M9_misf_G2 [endoplasmic reticulum]

3644. KLMA_50250_OG_M1_M9_ERNG_FL_NG_Htm1p_Pdi1P complex ER demanosylation
   6 H2O[endoplasmic reticulum] + KLMA_50250_OG_M1_M9_misf_G2 [endoplasmic reticulum] => 6 D-mannose [endoplasmic reticulum] + KLMA_50250_OG_M1_M9_misf_G3 [endoplasmic reticulum]

3645. KLMA 50250 OG M1 M9 cycle accumulation sec acc kar2p complex
   230 H2O[endoplasmic reticulum] + 230 ATP [endoplasmic reticulum] + KLMA_50250_OG_M1_M9_misf2 [endoplasmic reticulum] => 230 H+[endoplasmic reticulum] + 230 phosphate [endoplasmic reticulum] + 230 ADP [endoplasmic reticulum] + KLMA_50250_OG_M1_M9_misfolding_acc [endoplasmic reticulum]

3646. KLMA_50267_ERNG_FLI_NG_Cwh41p_complex ER Glycan trimming I
   H2O[endoplasmic reticulum] + KLMA_50267_G3M9 [endoplasmic reticulum] => D-glucose[endoplasmic reticulum] + KLMA_50267_G2M9 [endoplasmic reticulum]

3647. KLMA_50267_ERNG_FLII_NG_Rot2p_complex ER Glycan trimming II
   H2O[endoplasmic reticulum] + KLMA_50267_G2M9 [endoplasmic reticulum] => D-glucose[endoplasmic reticulum] + KLMA_50267_G1M9 [endoplasmic reticulum]

3648. KLMA_50267_ERNG_FLIII_NG_Rot2p_complex ER Glycan trimming III
   H2O[endoplasmic reticulum] + KLMA_50267_G1M9 [endoplasmic reticulum] => D-glucose[endoplasmic reticulum] + KLMA_50267_M9 [endoplasmic reticulum]

3649. KLMA_50267_ERNG_FLIV_NG_Mns1p_complex ER demanosylation I
   H2O[endoplasmic reticulum] + KLMA_50267_M9 [endoplasmic reticulum] => D-mannose [endoplasmic reticulum] + KLMA_50267_M8 [endoplasmic reticulum]

3650. KLMA_50267_M8_COPII_TransM_ERGL1B_sec_Sec12p_Sar1p_Sec23p_Sec24p_Bet1p_Bos1p_complex Pre budding complex forming for soluble proteins
   H2O[endoplasmic reticulum] + GTP [endoplasmic reticulum] + KLMA_50267_M8 [endoplasmic reticulum] => H+[endoplasmic reticulum] + GDP [endoplasmic reticulum] + phosphate [endoplasmic reticulum] + KLMA_50267_M8_COP_coated [endoplasmic reticulum]

3651. KLMA_50267_M8_COPII_common_ERGLA_Sec12p_Sar1p_Sec23p_Sec24p_Erv29p COPII formation
   KLMA_50267_M8_COP_coated [endoplasmic reticulum] => KLMA 50267 M8 COP coated [cytoplasm]

3652. KLMA_50267_M8_COPII_common_ERGLA_Ypt1p_Uso1p_bug1p_Bet3p_Bet5p_Trs20p_Trs23p_Trs31p_Trs33p COPII fusion
   H2O [cytoplasm] + GTP [cytoplasm] + KLMA 50267 M8 COP coated [cytoplasm] => H+ [cytoplasm] + phosphate [cytoplasm] + GDP [cytoplasm] + KLMA 50267 M8[Golgi] [Golgi]

3653. KLMA 50267 M9 ERAD misfold sec Kar2p complex
   10 H2O[endoplasmic reticulum] + 10 ATP [endoplasmic reticulum] + KLMA_50267_M9 [endoplasmic reticulum] => 10 H+[endoplasmic reticulum] + 10 phosphate [endoplasmic reticulum] + 10 ADP [endoplasmic reticulum] + KLMA_50267_M9_misf [endoplasmic reticulum]

3654. KLMA_50267_M9_ER demanosylation_s_ERAD3A_sec_Mns1p_complex
   H2O[endoplasmic reticulum] + KLMA_50267_M9_misf_G1 [endoplasmic reticulum] => D-mannose [endoplasmic reticulum] + KLMA_50267_M9_misf_G2 [endoplasmic reticulum]

3655. KLMA_50267_M9_ERNG_FL_NG_Htm1p_Pdi1P complex ER demanosylation
   H2O[endoplasmic reticulum] + KLMA_50267_M9_misf_G2 [endoplasmic reticulum] => D-mannose [endoplasmic reticulum] + KLMA_50267_M9_misf_G3 [endoplasmic reticulum]

3656. KLMA 50267 M9 cycle accumulation sec acc kar2p complex
   100 H2O[endoplasmic reticulum] + 100 ATP [endoplasmic reticulum] + KLMA_50267_M9_misf2 [endoplasmic reticulum] => 100 H+[endoplasmic reticulum] + 100 phosphate [endoplasmic reticulum] + 100 ADP [endoplasmic reticulum] + KLMA_50267_M9_misfolding_acc [endoplasmic reticulum]

3657. KLMA 50271 ERAD misfold sec Kar2p complex
   9 H2O[endoplasmic reticulum] + 9 ATP [endoplasmic reticulum] + KLMA_50271 [endoplasmic reticulum] => 9 H+[endoplasmic reticulum] + 9 phosphate [endoplasmic reticulum] + 9 ADP [endoplasmic reticulum] + KLMA_50271_misf [endoplasmic reticulum]

3658. KLMA 50271 cycle accumulation sec acc kar2p complex
   90 H2O[endoplasmic reticulum] + 90 ATP [endoplasmic reticulum] + KLMA_50271_misf2 [endoplasmic reticulum] => 90 H+[endoplasmic reticulum] + 90 phosphate [endoplasmic reticulum] + 90 ADP [endoplasmic reticulum] + KLMA_50271_misfolding_acc [endoplasmic reticulum]

3659. KLMA_50271_COPII_TransM_ERGL1B_sec_Sec12p_Sar1p_Sec23p_Sec24p_Bet1p_Bos1p_complex Pre budding complex forming for soluble proteins
   H2O[endoplasmic reticulum] + GTP [endoplasmic reticulum] + KLMA_50271 [endoplasmic reticulum] => H+[endoplasmic reticulum] + GDP [endoplasmic reticulum] + phosphate [endoplasmic reticulum] + KLMA_50271_COP_coated [endoplasmic reticulum]

3660. KLMA_50271_COPII_common_ERGLA_Sec12p_Sar1p_Sec23p_Sec24p_Erv29p COPII formation
   KLMA_50271_COP_coated [endoplasmic reticulum] => KLMA 50271 COP coated [cytoplasm]

3661. KLMA_50271_COPII_common_ERGLA_Ypt1p_Uso1p_bug1p_Bet3p_Bet5p_Trs20p_Trs23p_Trs31p_Trs33p COPII fusion
   H2O [cytoplasm] + GTP [cytoplasm] + KLMA 50271 COP coated [cytoplasm] => H+ [cytoplasm] + phosphate [cytoplasm] + GDP [cytoplasm] + KLMA_50271[Golgi] [Golgi]

3662. KLMA 50278 ERAD misfold sec Kar2p complex
   15 H2O[endoplasmic reticulum] + 15 ATP [endoplasmic reticulum] + KLMA_50278 [endoplasmic reticulum] => 15 H+[endoplasmic reticulum] + 15 phosphate [endoplasmic reticulum] + 15 ADP [endoplasmic reticulum] + KLMA_50278_misf [endoplasmic reticulum]

3663. KLMA 50278 cycle accumulation sec acc kar2p complex
   150 H2O[endoplasmic reticulum] + 150 ATP [endoplasmic reticulum] + KLMA_50278_misf2 [endoplasmic reticulum] => 150 H+[endoplasmic reticulum] + 150 phosphate [endoplasmic reticulum] + 150 ADP [endoplasmic reticulum] + KLMA_50278_misfolding_acc [endoplasmic reticulum]

Subsystem: Transport